Cardiolipin Biosynthesis CL(18:4(6Z,9Z,12Z,15Z)/14:0/18:0/22:5(4Z,7Z,10Z,13Z,16Z)) (SMP0296997)

Organism: Mus musculus
Category: Metabolite Pathway / Metabolic

Reactions among these elements:
1. Dihydroxyacetone phosphate + NADH => Glycerol 3-phosphate + NAD; catalyst: Glycerol-3-phosphate dehydrogenase [NAD(+)], cytoplasmic (Gpd1)
2. Stearidonoyl-CoA + Glycerol 3-phosphate => Coenzyme A + LysoPA(18:4(6Z,9Z,12Z,15Z)/0:0); catalyst: Glycerol-3-phosphate acyltransferase (Gpam)

Proteins:
Glycerol-3-phosphate dehydrogenase [NAD(+)], cytoplasmic (Gpd1, P13707); Glycerol-3-phosphate dehydrogenase [NAD(+)], cytoplasmic (Gpd1, Q5DTS5); 1-Acyl-sn-glycerol-3-phosphate acyltransferase epsilon (Agpat5, Q9D1E8); 1-acyl-sn-glycerol-3-phosphate acyltransferase epsilon (Agpat5, Q8CGN6); Phosphatidate cytidylyltransferase 2 (Cds2, Q99L43); Phosphatidate cytidylyltransferase 2 (Cds2, Q6NSU1); CDP-diacylglycerol--glycerol-3-phosphate 3-phosphatidyltransferase, mitochondrial (Pgs1, Q8BHF7); CDP-diacylglycerol--glycerol-3-phosphate 3-phosphatidyltransferase, mitochondrial (Pgs1, Q8R4R7); Phosphatidylglycerophosphatase and protein-tyrosine phosphatase 1 (Ptpmt1, Q66GT5); Phosphatidylglycerophosphatase and protein-tyrosine phosphatase 1 (Ptpmt1, Q9D622); Glycerol-3-phosphate acyltransferase; Cardiolipin synthase

Genes in the diagram:
Gpam, Crls1

Metabolites:
CDP-DG(18:0/22:5(4Z,7Z,10Z,13Z,16Z)); Coenzyme A; Cytidine monophosphate; Cytidine triphosphate; Dihydroxyacetone phosphate; Glycerol 3-phosphate; Hydrogen Ion; LysoPA(18:4(6Z,9Z,12Z,15Z)/0:0); NAD; NADH; PA(18:4(6Z,9Z,12Z,15Z)/14:0); PG(16:0/16:0); Phosphate; Pyrophosphate; Stearidonoyl-CoA; Tetradecanoyl-CoA ; Water

Summary:
Cardiolipin (CL) is an important component of the inner mitochondrial membrane where it constitutes about 20% of the total lipid composition. It is essential for the optimal function of numerous enzymes that are involved in mitochondrial energy metabolism (Wikipedia). Cardiolipin biosynthesis occurs mainly in the mitochondria, but there also exists an alternative synthesis route for CDP-diacylglycerol that takes place in the endoplasmic reticulum. This second route may supplement this pathway. All membrane-localized enzymes are coloured dark green in the image. First, dihydroxyacetone phosphate (or glycerone phosphate) from glycolysis is used by the cytosolic enzyme glycerol-3-phosphate dehydrogenase [NAD(+)] to synthesize sn-glycerol 3-phosphate. Second, the mitochondrial outer membrane enzyme glycerol-3-phosphate acyltransferase esterifies an acyl-group to the sn-1 position of sn-glycerol 3-phosphate to form 1-acyl-sn-glycerol 3-phosphate (lysophosphatidic acid or LPA). Third, the enzyme 1-acyl-sn-glycerol-3-phosphate acyltransferase converts LPA into phosphatidic acid (PA or 1,2-diacyl-sn-glycerol 3-phosphate) by esterifying an acyl-group to the sn-2 position of the glycerol backbone. PA is then transferred to the inner mitochondrial membrane to continue cardiolipin synthesis. Fourth, magnesium-dependent phosphatidate cytidylyltransferase catalyzes the conversion of PA into CDP-diacylglycerol. Fifth, CDP-diacylglycerol--glycerol-3-phosphate 3-phosphatidyltransferase synthesizes phosphatidylglycerophosphate (PGP). Sixth, phosphatidylglycerophosphatase and protein-tyrosine phosphatase dephosphorylates PGP to form phosphatidylglycerol (PG). Last, cardiolipin synthase catalyzes the synthesis of cardiolipin by transferring a phosphatidyl group from a second CDP-diacylglycerol to PG. It requires a divalent metal cation cofactor.

References:
PMID 3027100, PMID 3755721, PMID 3015943, PMID 1721057, PMID 16682971, PMID 16141072